PWY-8017-2 in an organism or community that the file does not name
Subsystem of akk_GCF_018847135.1 (Zhangjyfree/fast-mic-manuscript), a genome-scale metabolic model of an organism or community that the file does not name. It holds 16 reactions and 4 genes.

1. L-Aspartate:2-oxoglutarate aminotransferase, EC 2.6.1.1, 2.6.1.57, 2.6.1.27
   2-Oxoglutarate + L-Aspartate <-> Oxaloacetate + L-Glutamate  (cytosol)
   Genes: NZ_CP072025_1_1762 or NZ_CP072025_1_2032 or NZ_CP072025_1_2533

2. L-Tryptophan:2-oxoglutarate aminotransferase, EC 2.6.1.1, 2.6.1.57, 2.6.1.27
   2-Oxoglutarate + L-Tryptophan <-> L-Glutamate + Indolepyruvate  (cytosol)
   Genes: NZ_CP072025_1_1762 or NZ_CP072025_1_2032 or NZ_CP072025_1_2533

3. L-Phenylalanine:2-oxoglutarate aminotransferase, EC 2.6.1.1, 2.6.1.57, 2.6.1.27
   2-Oxoglutarate + L-Phenylalanine <-> L-Glutamate + Phenylpyruvate  (cytosol)
   Genes: NZ_CP072025_1_1762 or NZ_CP072025_1_2032 or NZ_CP072025_1_2533

4. L-Tyrosine:2-oxoglutarate aminotransferase, EC 2.6.1.1, 2.6.1.57, 2.6.1.27
   2-Oxoglutarate + L-Tyrosine <-> L-Glutamate + p-hydroxyphenylpyruvate  (cytosol)
   Genes: NZ_CP072025_1_1762 or NZ_CP072025_1_2032 or NZ_CP072025_1_2533

5. L-Cysteine:2-oxoglutarate aminotransferase, EC 2.6.1.1, 2.6.1.57, 2.6.1.27
   2-Oxoglutarate + L-Cysteine <-> L-Glutamate + Mercaptopyruvate  (cytosol)
   Genes: NZ_CP072025_1_1762 or NZ_CP072025_1_2032 or NZ_CP072025_1_2533

6. L-Cysteate:2-oxoglutarate aminotransferase, EC 2.6.1.1, 2.6.1.57, 2.6.1.27
   2-Oxoglutarate + L-Cysteate <-> L-Glutamate + 3-Sulfopyruvate  (cytosol)
   Genes: NZ_CP072025_1_1762 or NZ_CP072025_1_2032 or NZ_CP072025_1_2533

7. 3-Sulfino-L-alanine:2-oxoglutarate aminotransferase, EC 2.6.1.1, 2.6.1.57, 2.6.1.27
   2-Oxoglutarate + 3-Sulfinoalanine <-> L-Glutamate + 3-Sulfinopyruvate  (cytosol)
   Genes: NZ_CP072025_1_1762 or NZ_CP072025_1_2032 or NZ_CP072025_1_2533

8. 5-Hydroxy-L-tryptophan:2-oxoglutarate aminotransferase, EC 2.6.1.1, 2.6.1.57, 2.6.1.27
   2-Oxoglutarate + 5-Hydroxy-L-tryptophan <-> L-Glutamate + 5-Hydroxyindolepyruvate  (cytosol)
   Genes: NZ_CP072025_1_1762 or NZ_CP072025_1_2032 or NZ_CP072025_1_2533

9. L-erythro-4-Hydroxyglutamate:2-oxoglutarate aminotransferase, EC 2.6.1.1, 2.6.1.57, 2.6.1.27
   2-Oxoglutarate + (2S,4R)-2-amino-4-hydroxypentanedioate <-> L-Glutamate + (2R)-2-hydroxy-4-oxopentanedioate  (cytosol)
   Genes: NZ_CP072025_1_1762 or NZ_CP072025_1_2032 or NZ_CP072025_1_2533

10. 4-hydroxyphenyllactate:NAD+ oxidoreductase, EC 1.1.1.110
   NAD + HPL <-> H+ + NADH + p-hydroxyphenylpyruvate  (cytosol)
   Genes: NZ_CP072025_1_871

11. (R)-3-(4-hydroxyphenyl)lactate:NAD+ 2-oxidoreductase, EC 1.1.1.110
   NAD + (R)-3-(4-Hydroxyphenyl)lactate <-> H+ + NADH + p-hydroxyphenylpyruvate  (cytosol)
   Genes: NZ_CP072025_1_871

12. 4-Hydroxyphenyllactate:NADP+ oxidoreductase, EC 1.1.1.110
   NADP + HPL <-> H+ + NADPH + p-hydroxyphenylpyruvate  (cytosol)
   Genes: NZ_CP072025_1_871

13. (R)-3-(4-hydroxyphenyl)lactate:NADP+ 2-oxidoreductase, EC 1.1.1.110
   NADP + (R)-3-(4-Hydroxyphenyl)lactate <-> H+ + NADPH + p-hydroxyphenylpyruvate  (cytosol)
   Genes: NZ_CP072025_1_871

14. Phenyllactate:NAD+ oxidoreductase, EC 1.1.1.110
   NAD + PLCT <-> H+ + NADH + Phenylpyruvate  (cytosol)
   Genes: NZ_CP072025_1_871

15. Phenyllactate:NADP+ oxidoreductase, EC 1.1.1.110
   NADP + PLCT <-> H+ + NADPH + Phenylpyruvate  (cytosol)
   Genes: NZ_CP072025_1_871

16. Indolelactate:NAD+ oxidoreductase, EC 1.1.1.110
   NAD + Indolelactate <-> H+ + NADH + Indolepyruvate  (cytosol)
   Genes: NZ_CP072025_1_871